Organism: Saccharomyces cerevisiae S288C
Source: YMDB

Proteins
Probable 1-acyl-sn-glycerol-3-phosphate acyltransferase (SLC1, YDL052C, P33333); Glycerol-3-phosphate O-acyltransferase 1 (GPT1, YBL011W, P32784); Glycerol-3-phosphate O-acyltransferase 2 (GPT2, YKR067W, P36148); Lysophospholipid acyltransferase (ALE1, YOR175C, Q08548); CDP-diacylglycerol--glycerol-3-phosphate 3-phosphatidyltransferase (PGS1, YCL004W, P25578); Phosphatidate cytidylyltransferase (CDS1, YBR029C, P38221); Cardiolipin synthase (CRD1, YDL142C, Q07560); Lipase 5 (TGL5, YOR081C, Q12043); Lipase 4 (TGL4, YKR089C, P36165); Phosphatidylglycerophosphatase GEP4, mitochondrial (GEP4, YHR100C, P38812); Taz1p (N1NWI7); Cld1p (N1P9W4); Mitochondrial distribution and morphology protein 35 (MDM35, YKL053C-A, O60200); Mitochondrial distribution and morphology protein 10 (MDM10, YAL010C, P18409); Maintenance of mitochondrial morphology protein 1 (MMM1, YLL006W, P41800); Mitochondrial distribution and morphology protein 34 (MDM34, YGL219C, P53083); Phosphatidate cytidylyltransferase, mitochondrial (TAM41, YGR046W, P53230); Protein UPS1, mitochondrial (UPS1, YLR193C, Q05776); Lysophosphatidic acid:oleoyl-CoA acyltransferase 1 (LOA1, YPR139C, Q06508); Mitochondrial distribution and morphology protein 12 (MDM12, YOL009C, Q92328)

Metabolites
Coenzyme A; Glycerol 3-phosphate; Pyrophosphate; LPA(16:0/0:0); Cytidine triphosphate; Palmityl-CoA; Dihydroxyacetone phosphate; Cytidine monophosphate; NADPH; NADP; hexadec-2-enoyl-CoA; palmitoyl-CoA; hydron; water; phosphate; PA(16:0/16:1(9Z)); CL(10:0/14:0/20:0/26:0); 1-MLCL(0:0/10:0/14:0/20:0); 2-MLCL(10:0/14:0/20:0/0:0); CDP-DG(10:0/14:0); CDP-DG(20:0/26:0); PA(10:0/14:0); PGP(16:0/16:0); PG(16:0/16:0); Glycerone phosphate

Reactions of these enzymes among the pathway's metabolites
1. PA(10:0/14:0) + Hydrogen Ion + Cytidine triphosphate => Pyrophosphate + CDP-DG(10:0/14:0); enzyme: Phosphatidate cytidylyltransferase (CDS1), Phosphatidate cytidylyltransferase, mitochondrial (TAM41)
2. CDP-DG(10:0/14:0) + Glycerol 3-phosphate => PGP(16:0/16:0) + Hydrogen Ion + Cytidine monophosphate; enzyme: CDP-diacylglycerol--glycerol-3-phosphate 3-phosphatidyltransferase (PGS1)
3. PGP(16:0/16:0) + water => phosphate + PG(16:0/16:0); enzyme: Phosphatidylglycerophosphatase GEP4, mitochondrial (GEP4)
4. PG(16:0/16:0) + CDP-DG(20:0/26:0) => Cytidine monophosphate + Hydrogen Ion + CL(10:0/14:0/20:0/26:0); enzyme: Cardiolipin synthase (CRD1)
5. CL(10:0/14:0/20:0/26:0) => 1-MLCL(0:0/10:0/14:0/20:0); enzyme: Cld1p (N1P9W4)
6. 2-MLCL(10:0/14:0/20:0/0:0) => CL(10:0/14:0/20:0/26:0); enzyme: Taz1p (N1NWI7)

Pathway: Cardiolipin Biosynthesis CL(10:0/14:0/20:0/26:0) (PW004195)